One subsystem of 1496.2554.PATRIC.KEGGprot.bhi (csbl/cdifficile_diet_interactions), a genome-scale metabolic model of an organism or community that the file does not name: 6 reactions and 3 genes.
The model file names no subsystems; reactions are grouped by the subsystem or pathway that their identifiers have in BiGG, VMH, KEGG or MetaCyc, so a group may be only a fragment of its pathway.
The model names genes by KEGG entries, such as psyt:DSAG12_01122. These are probably homologs, not this organism's own genes.

reaction | equation | compartment | EC | gene rule | PMID
Isovaleryl-Coa Dehydrogenase | Isovaleryl-CoA + FAD <=> Dimethylacryloyl-CoA + FADH2 | cytosol | 1.3.8.4, 1.3.99.10, 1.3.99.3 | psyt:DSAG12_01122 | -
(S)-Methylmalonate semialdehyde:NAD+ oxidoreductase | 3-Oxo-2-methylpropanoate + H2O + NAD <=> Methylmalonate + NADH + 2 H+ | cytosol | 1.2.1.3 | cdf:CD630_22060 | -
3-methyl-2-oxobutanoate dehydrogenase, 4-Methyl-2-oxopentanoate transforming | 4MOP + TPP + H+ <=> 3-Methyl-1-hydroxybutyl-TPP + CO2 | cytosol | 1.2.4.4 | vbs:EGM51_15505 | -
3-methyl-2-oxobutanoate dehydrogenase, 3-Methyl-2-oxopentanoate transforming | TPP + H+ + 3MOP <=> 2-Methyl-1-hydroxybutyl-TPP + CO2 | cytosol | 1.2.4.4 | vbs:EGM51_15505 | -
3-methyl-2-oxobutanoate dehydrogenase, 2-Methyl-1-hydroxypropyl-ThPP transforming | 2-Methyl-1-hydroxypropyl-TPP + Lipoamide <=> TPP + S-(2-Methylpropionyl)-dihydrolipoamide | cytosol | 1.2.4.4 | vbs:EGM51_15505 | -
3-methyl-2-oxobutanoate dehydrogenase | TPP + H+ + 3-Methyl-2-oxobutanoate <=> CO2 + 2-Methyl-1-hydroxypropyl-TPP | cytosol | 1.2.4.4 | vbs:EGM51_15505 | -

Subsystem: Valine, leucine and isoleucine degradation